Pathway: Biosynthesis of amino acids - Rheinheimera sp. D18
KEGG pathway rhh01230
Organism: Rheinheimera sp. D18 (Prokaryotes > Bacteria > other Gammaproteobacteria > Rheinheimera)
Derived from the reference map by orthology, which does not show that the pathway is active here.
Class: Pathway map

This map presents a modular architecture of the biosynthesis pathways of twenty amino acids, which may be viewed as consisting of the core part and its extensions. The core part is the KEGG module for conversion of three-carbon compounds from glyceraldehyde-3P to pyruvate, together with the pathways around serine and glycine. This KEGG module is the most conserved one in the KEGG MODULE database and is found in almost all the completely sequenced genomes. The extensions are the pathways containing the reaction modules RM001, RM033, RM032, and RM002 for biosynthesis of branched-chain amino acids (left) and basic amino acids (bottom), and the pathways for biosynthesis of histidine and aromatic amino acids (top right). It is interesting to note that the so-called essential amino acids that cannot be synthesized in human and other organisms generally appear in these extensions. Furthermore, the bottom extension of basic amino acids appears to be most divergent containing multiple pathways for lysine biosynthesis and multiple gene sets for arginine biosynthesis.

[Valine/isoleucine biosynthesis, pyruvate => valine / 2-oxobutanoate => isoleucine (module M00019, complete in this genome)]
Step 1: Pyruvate => (S)-2-Acetolactate. (S)-2-Acetolactate + CO2 <=> 2 Pyruvate (R00226, EC 2.2.1.6). Catalysed by acetolactate synthase I/II/III large subunit: E0Z06_14890; acetolactate synthase II small subunit: ilvM (E0Z06_14895).
Step 2: (S)-2-Acetolactate <=> 3-Hydroxy-3-methyl-2-oxobutanoic acid (R05071, EC 1.1.1.86). Catalysed by ketol-acid reductoisomerase: ilvC (E0Z06_01585).
Step 3: 3-Hydroxy-3-methyl-2-oxobutanoic acid => (R)-2,3-Dihydroxy-3-methylbutanoate. (R)-2,3-Dihydroxy-3-methylbutanoate + NADP+ <=> 3-Hydroxy-3-methyl-2-oxobutanoic acid + NADPH + H+ (R04440, EC 1.1.1.86). Catalysed by ketol-acid reductoisomerase: ilvC.
* Alternative to steps 2-3: (S)-2-Acetolactate => (R)-2,3-Dihydroxy-3-methylbutanoate. (R)-2,3-Dihydroxy-3-methylbutanoate + NADP+ <=> (S)-2-Acetolactate + NADPH + H+ (R04439, EC 1.1.1.86). Catalysed by ketol-acid reductoisomerase: ilvC.
Step 4: (R)-2,3-Dihydroxy-3-methylbutanoate => 3-Methyl-2-oxobutanoic acid. (R)-2,3-Dihydroxy-3-methylbutanoate <=> 3-Methyl-2-oxobutanoic acid + H2O (R04441, EC 4.2.1.9). Catalysed by dihydroxy-acid dehydratase: E0Z06_14900.
Step 5: 3-Methyl-2-oxobutanoic acid <=> L-Valine. L-Valine + 2-Oxoglutarate <=> 3-Methyl-2-oxobutanoic acid + L-Glutamate (R01214, EC 2.6.1.42). Catalysed by branched-chain amino acid aminotransferase: E0Z06_13905.
Step 6: New starting compound: 2-Oxobutanoate => (S)-2-Aceto-2-hydroxybutanoate. Pyruvate + 2-Oxobutanoate <=> (S)-2-Aceto-2-hydroxybutanoate + CO2 (R08648, EC 2.2.1.6). Catalysed by acetolactate synthase I/II/III large subunit: E0Z06_14890; acetolactate synthase II small subunit: ilvM.
Step 7: (S)-2-Aceto-2-hydroxybutanoate <=> (R)-3-Hydroxy-3-methyl-2-oxopentanoate (R05069, EC 1.1.1.86). Catalysed by ketol-acid reductoisomerase: ilvC.
Step 8: (R)-3-Hydroxy-3-methyl-2-oxopentanoate => (R)-2,3-Dihydroxy-3-methylpentanoate. (R)-2,3-Dihydroxy-3-methylpentanoate + NADP+ <=> (R)-3-Hydroxy-3-methyl-2-oxopentanoate + NADPH + H+ (R05068, EC 1.1.1.86). Catalysed by ketol-acid reductoisomerase: ilvC.
Step 9: (R)-2,3-Dihydroxy-3-methylpentanoate => (S)-3-Methyl-2-oxopentanoic acid. (R)-2,3-Dihydroxy-3-methylpentanoate <=> (S)-3-Methyl-2-oxopentanoic acid + H2O (R05070, EC 4.2.1.9). Catalysed by dihydroxy-acid dehydratase: E0Z06_14900.
Step 10: (S)-3-Methyl-2-oxopentanoic acid <=> L-Isoleucine. L-Isoleucine + 2-Oxoglutarate <=> (S)-3-Methyl-2-oxopentanoic acid + L-Glutamate (R02199, EC 2.6.1.42). Catalysed by branched-chain amino acid aminotransferase: E0Z06_13905.

[Methionine biosynthesis, aspartate => homoserine => methionine (module M00017, complete in this genome)]
Step 1: L-Aspartate => 4-Phospho-L-aspartate. ATP + L-Aspartate <=> ADP + 4-Phospho-L-aspartate (R00480, EC 2.7.2.4). Catalysed by aspartate kinase: lysC (E0Z06_06595); bifunctional aspartokinase / homoserine dehydrogenase 1: thrA (E0Z06_03875); bifunctional aspartokinase / homoserine dehydrogenase 2: metL (E0Z06_11960).
Step 2: 4-Phospho-L-aspartate => L-Aspartate 4-semialdehyde. L-Aspartate 4-semialdehyde + Orthophosphate + NADP+ <=> 4-Phospho-L-aspartate + NADPH + H+ (R02291, EC 1.2.1.11). Catalysed by aspartate-semialdehyde dehydrogenase: E0Z06_04965.
Step 3: L-Aspartate 4-semialdehyde => L-Homoserine. L-Homoserine + NAD+ <=> L-Aspartate 4-semialdehyde + NADH + H+ (R01773, EC 1.1.1.3). Catalysed by bifunctional aspartokinase / homoserine dehydrogenase 1: thrA; bifunctional aspartokinase / homoserine dehydrogenase 2: metL. Alternatively: L-Homoserine + NADP+ <=> L-Aspartate 4-semialdehyde + NADPH + H+ (R01775, EC 1.1.1.3). Catalysed by bifunctional aspartokinase / homoserine dehydrogenase 1: thrA; bifunctional aspartokinase / homoserine dehydrogenase 2: metL.
Step 4: L-Homoserine => O-Succinyl-L-homoserine. Succinyl-CoA + L-Homoserine <=> CoA + O-Succinyl-L-homoserine (R01777, EC 2.3.1.46). Catalysed by homoserine O-acetyltransferase/O-succinyltransferase: E0Z06_13040; homoserine O-succinyltransferase/O-acetyltransferase: E0Z06_11250.
Step 5: O-Succinyl-L-homoserine => L-Cystathionine. O-Succinyl-L-homoserine + L-Cysteine <=> L-Cystathionine + Succinate (R03260, EC 2.5.1.48). Catalysed by cystathionine gamma-synthase: metB (E0Z06_11965).
Step 6: From the product of step 3: L-Homoserine => O-Phospho-L-homoserine. ATP + L-Homoserine <=> ADP + O-Phospho-L-homoserine (R01771, EC 2.7.1.39). Catalysed by homoserine kinase: E0Z06_03880.
Step 7: O-Phospho-L-homoserine => L-Cystathionine. Reaction R13363. No gene is listed for this step.
Step 8: L-Cystathionine => L-Homocysteine. L-Cystathionine + H2O <=> L-Homocysteine + Ammonia + Pyruvate (R01286, EC 4.4.1.13). Catalysed by cysteine-S-conjugate beta-lyase: E0Z06_00375.
Step 9: L-Homocysteine => L-Methionine. 5-Methyltetrahydrofolate + L-Homocysteine <=> Tetrahydrofolate + L-Methionine (R00946, EC 2.1.1.13). Catalysed by 5-methyltetrahydrofolate--homocysteine methyltransferase: metH (E0Z06_11240), E0Z06_11245. Alternatively: 5-Methyltetrahydropteroyltri-L-glutamate + L-Homocysteine <=> Tetrahydropteroyltri-L-glutamate + L-Methionine (R04405, EC 2.1.1.14). Catalysed by 5-methyltetrahydropteroyltriglutamate--homocysteine methyltransferase: metE (E0Z06_02300).

[Histidine biosynthesis, PRPP => histidine (module M00026, complete in this genome)]
Step 1: 5-Phospho-alpha-D-ribose 1-diphosphate => 1-(5-Phospho-D-ribosyl)-ATP. 1-(5-Phospho-D-ribosyl)-ATP + Diphosphate <=> ATP + 5-Phospho-alpha-D-ribose 1-diphosphate (R01071, EC 2.4.2.17). Catalysed by ATP phosphoribosyltransferase: E0Z06_05545.
Step 2: 1-(5-Phospho-D-ribosyl)-ATP => Phosphoribosyl-AMP. 1-(5-Phospho-D-ribosyl)-ATP + H2O <=> Phosphoribosyl-AMP + Diphosphate (R04035, EC 3.6.1.31). Catalysed by phosphoribosyl-AMP cyclohydrolase / phosphoribosyl-ATP pyrophosphohydrolase: E0Z06_05510.
Step 3: Phosphoribosyl-AMP => 5-(5-Phospho-D-ribosylaminoformimino)-1-(5-phosphoribosyl)-imidazole-4-carboxamide. Phosphoribosyl-AMP + H2O <=> 5-(5-Phospho-D-ribosylaminoformimino)-1-(5-phosphoribosyl)-imidazole-4-carboxamide (R04037, EC 3.5.4.19). Catalysed by phosphoribosyl-AMP cyclohydrolase / phosphoribosyl-ATP pyrophosphohydrolase: E0Z06_05510.
Step 4: 5-(5-Phospho-D-ribosylaminoformimino)-1-(5-phosphoribosyl)-imidazole-4-carboxamide <=> N-(5'-Phospho-D-1'-ribulosylformimino)-5-amino-1-(5''-phospho-D-ribosyl)-4-imidazolecarboxamide (R04640, EC 5.3.1.16). Catalysed by phosphoribosylformimino-5-aminoimidazole carboxamide ribotide isomerase: hisA (E0Z06_05520).
Step 5: N-(5'-Phospho-D-1'-ribulosylformimino)-5-amino-1-(5''-phospho-D-ribosyl)-4-imidazolecarboxamide => D-erythro-1-(Imidazol-4-yl)glycerol 3-phosphate. N-(5'-Phospho-D-1'-ribulosylformimino)-5-amino-1-(5''-phospho-D-ribosyl)-4-imidazolecarboxamide + L-Glutamine <=> D-erythro-1-(Imidazol-4-yl)glycerol 3-phosphate + 1-(5'-Phosphoribosyl)-5-amino-4-imidazolecarboxamide + L-Glutamate (R04558, EC 4.3.2.10). Catalysed by imidazole glycerol-phosphate synthase subunit HisF: hisF (E0Z06_05515); imidazole glycerol-phosphate synthase subunit HisH: hisH (E0Z06_05525).
Step 6: D-erythro-1-(Imidazol-4-yl)glycerol 3-phosphate => 3-(Imidazol-4-yl)-2-oxopropyl phosphate. D-erythro-1-(Imidazol-4-yl)glycerol 3-phosphate <=> 3-(Imidazol-4-yl)-2-oxopropyl phosphate + H2O (R03457, EC 4.2.1.19). Catalysed by imidazoleglycerol-phosphate dehydratase / histidinol-phosphatase: hisB (E0Z06_05530).
Step 7: 3-(Imidazol-4-yl)-2-oxopropyl phosphate => L-Histidinol phosphate. L-Histidinol phosphate + 2-Oxoglutarate <=> 3-(Imidazol-4-yl)-2-oxopropyl phosphate + L-Glutamate (R03243, EC 2.6.1.9). Catalysed by histidinol-phosphate aminotransferase: E0Z06_05535.
Step 8: L-Histidinol phosphate => L-Histidinol. L-Histidinol phosphate + H2O <=> L-Histidinol + Orthophosphate (R03013, EC 3.1.3.15). Catalysed by imidazoleglycerol-phosphate dehydratase / histidinol-phosphatase: hisB.
Step 9: L-Histidinol => L-Histidinal. L-Histidinol + NAD+ <=> L-Histidinal + NADH + H+ (R03012, EC 1.1.1.23). Catalysed by histidinol dehydrogenase: hisD (E0Z06_05540).
Step 10: L-Histidinal => L-Histidine. L-Histidinal + H2O + NAD+ <=> L-Histidine + NADH + H+ (R01163, EC 1.1.1.23). Catalysed by histidinol dehydrogenase: hisD.

[Lysine biosynthesis, DAP dehydrogenase pathway, aspartate => lysine (module M00526, complete in this genome)]
Step 1: L-Aspartate => 4-Phospho-L-aspartate. Reaction R00480 (lysC, thrA, metL), as in step 1 of module M00017.
Step 2: 4-Phospho-L-aspartate => L-Aspartate 4-semialdehyde. Reaction R02291 (E0Z06_04965), as in step 2 of module M00017.
Step 3: L-Aspartate 4-semialdehyde => (2S,4S)-4-Hydroxy-2,3,4,5-tetrahydrodipicolinate. L-Aspartate 4-semialdehyde + Pyruvate <=> (2S,4S)-4-Hydroxy-2,3,4,5-tetrahydrodipicolinate + H2O (R10147, EC 4.3.3.7). Catalysed by 4-hydroxy-tetrahydrodipicolinate synthase: E0Z06_06660.
Step 4: (2S,4S)-4-Hydroxy-2,3,4,5-tetrahydrodipicolinate => 2,3,4,5-Tetrahydrodipicolinate. 2,3,4,5-Tetrahydrodipicolinate + NAD+ + H2O <=> (2S,4S)-4-Hydroxy-2,3,4,5-tetrahydrodipicolinate + NADH + H+ (R04198, EC 1.17.1.8). Catalysed by 4-hydroxy-tetrahydrodipicolinate reductase: E0Z06_03190. Alternatively: 2,3,4,5-Tetrahydrodipicolinate + NADP+ + H2O <=> (2S,4S)-4-Hydroxy-2,3,4,5-tetrahydrodipicolinate + NADPH + H+ (R04199, EC 1.17.1.8). Catalysed by 4-hydroxy-tetrahydrodipicolinate reductase: E0Z06_03190.
Step 5: 2,3,4,5-Tetrahydrodipicolinate => L-2-Amino-6-oxoheptanedioate. L-2-Amino-6-oxoheptanedioate <=> 2,3,4,5-Tetrahydrodipicolinate + H2O (R04336). Non-enzymatic.
Step 6: L-2-Amino-6-oxoheptanedioate => meso-2,6-Diaminoheptanedioate. meso-2,6-Diaminoheptanedioate + NADP+ + H2O <=> L-2-Amino-6-oxoheptanedioate + Ammonia + NADPH + H+ (R02755, EC 1.4.1.16). Catalysed by diaminopimelate dehydrogenase: E0Z06_07400.
Step 7: meso-2,6-Diaminoheptanedioate => L-Lysine. meso-2,6-Diaminoheptanedioate <=> L-Lysine + CO2 (R00451, EC 4.1.1.20). Catalysed by diaminopimelate decarboxylase: lysA (E0Z06_00260).

[Shikimate pathway, phosphoenolpyruvate + erythrose-4P => chorismate (module M00022, complete in this genome)]
Step 1: Phosphoenolpyruvate + D-Erythrose 4-phosphate => 2-Dehydro-3-deoxy-D-arabino-heptonate 7-phosphate. Phosphoenolpyruvate + D-Erythrose 4-phosphate + H2O <=> 2-Dehydro-3-deoxy-D-arabino-heptonate 7-phosphate + Orthophosphate (R01826, EC 2.5.1.54). Catalysed by 3-deoxy-7-phosphoheptulonate synthase: E0Z06_07495, E0Z06_10705.
Step 2: 2-Dehydro-3-deoxy-D-arabino-heptonate 7-phosphate => 3-Dehydroquinate. 2-Dehydro-3-deoxy-D-arabino-heptonate 7-phosphate <=> 3-Dehydroquinate + Orthophosphate (R03083, EC 4.2.3.4). Catalysed by 3-dehydroquinate synthase: E0Z06_11885.
Step 3: 3-Dehydroquinate => 3-Dehydroshikimate. 3-Dehydroquinate <=> 3-Dehydroshikimate + H2O (R03084, EC 4.2.1.10). Catalysed by 3-dehydroquinate dehydratase II: aroQ (E0Z06_12375).
Step 4: 3-Dehydroshikimate => Shikimate. Shikimate + NADP+ <=> 3-Dehydroshikimate + NADPH + H+ (R02413, EC 1.1.1.25). Catalysed by shikimate dehydrogenase: E0Z06_00180.
Step 5: Shikimate => Shikimate 3-phosphate. ATP + Shikimate <=> ADP + Shikimate 3-phosphate (R02412, EC 2.7.1.71). Catalysed by shikimate kinase: aroK (E0Z06_11890).
Step 6: Shikimate 3-phosphate => 5-O-(1-Carboxyvinyl)-3-phosphoshikimate. Phosphoenolpyruvate + Shikimate 3-phosphate <=> Orthophosphate + 5-O-(1-Carboxyvinyl)-3-phosphoshikimate (R03460, EC 2.5.1.19). Catalysed by 3-phosphoshikimate 1-carboxyvinyltransferase: aroA (E0Z06_07740).
Step 7: 5-O-(1-Carboxyvinyl)-3-phosphoshikimate => Chorismate. 5-O-(1-Carboxyvinyl)-3-phosphoshikimate <=> Chorismate + Orthophosphate (R01714, EC 4.2.3.5). Catalysed by chorismate synthase: E0Z06_08600.

[Tryptophan biosynthesis, chorismate => tryptophan (module M00023, complete in this genome)]
Step 1: Chorismate => Anthranilate. Chorismate + Ammonia <=> Anthranilate + Pyruvate + H2O (R00985, EC 4.1.3.27). Catalysed by anthranilate synthase component I: E0Z06_04795; anthranilate synthase component II: E0Z06_04790. Alternatively: Chorismate + L-Glutamine <=> Anthranilate + Pyruvate + L-Glutamate (R00986, EC 4.1.3.27). Catalysed by anthranilate synthase component I: E0Z06_04795; anthranilate synthase component II: E0Z06_04790.
Step 2: Anthranilate => N-(5-Phospho-D-ribosyl)anthranilate. N-(5-Phospho-D-ribosyl)anthranilate + Diphosphate <=> Anthranilate + 5-Phospho-alpha-D-ribose 1-diphosphate (R01073, EC 2.4.2.18). Catalysed by anthranilate phosphoribosyltransferase: trpD (E0Z06_04785).
Step 3: N-(5-Phospho-D-ribosyl)anthranilate <=> 1-(2-Carboxyphenylamino)-1-deoxy-D-ribulose 5-phosphate (R03509, EC 5.3.1.24). Catalysed by indole-3-glycerol phosphate synthase / phosphoribosylanthranilate isomerase: trpF (E0Z06_04780).
Step 4: 1-(2-Carboxyphenylamino)-1-deoxy-D-ribulose 5-phosphate => Indoleglycerol phosphate. 1-(2-Carboxyphenylamino)-1-deoxy-D-ribulose 5-phosphate <=> Indoleglycerol phosphate + CO2 + H2O (R03508, EC 4.1.1.48). Catalysed by indole-3-glycerol phosphate synthase / phosphoribosylanthranilate isomerase: trpF.
Step 5: Indoleglycerol phosphate => L-Tryptophan. L-Serine + Indoleglycerol phosphate <=> L-Tryptophan + D-Glyceraldehyde 3-phosphate + H2O (R02722, EC 4.2.1.20). Catalysed by tryptophan synthase alpha chain: E0Z06_04770; tryptophan synthase beta chain: trpB (E0Z06_04775).

[Glycolysis, core module involving three-carbon compounds (module M00002, complete in this genome)]
Step 1: Glycerone phosphate <=> D-Glyceraldehyde 3-phosphate. D-Glyceraldehyde 3-phosphate <=> Glycerone phosphate (R01015, EC 5.3.1.1). Catalysed by triosephosphate isomerase (TIM): E0Z06_03235.
Step 2: D-Glyceraldehyde 3-phosphate <=> 3-Phospho-D-glyceroyl phosphate. D-Glyceraldehyde 3-phosphate + Orthophosphate + NAD+ <=> 3-Phospho-D-glyceroyl phosphate + NADH + H+ (R01061, EC 1.2.1.12). Catalysed by glyceraldehyde 3-phosphate dehydrogenase (phosphorylating): E0Z06_07925, gap (E0Z06_07960).
Step 3: 3-Phospho-D-glyceroyl phosphate <=> 3-Phospho-D-glycerate. ATP + 3-Phospho-D-glycerate <=> ADP + 3-Phospho-D-glyceroyl phosphate (R01512, EC 2.7.2.3). Catalysed by phosphoglycerate kinase: E0Z06_06075.
Step 4: 3-Phospho-D-glycerate <=> 2-Phospho-D-glycerate. 2-Phospho-D-glycerate <=> 3-Phospho-D-glycerate (R01518, EC 5.4.2.12). Catalysed by 2,3-bisphosphoglycerate-independent phosphoglycerate mutase: E0Z06_11755.
Step 5: 2-Phospho-D-glycerate <=> Phosphoenolpyruvate. 2-Phospho-D-glycerate <=> Phosphoenolpyruvate + H2O (R00658, EC 4.2.1.11). Catalysed by enolase 1/2/3: E0Z06_04235.
Step 6: Phosphoenolpyruvate => Pyruvate. ATP + Pyruvate <=> ADP + Phosphoenolpyruvate (R00200, EC 2.7.1.40). Catalysed by pyruvate kinase: pyk (E0Z06_07335).

[Pentose phosphate pathway, non-oxidative phase, fructose-6P => ribose-5P (module M00007, complete in this genome)]
Step 1: D-Fructose 6-phosphate + D-Glyceraldehyde 3-phosphate <=> D-Erythrose 4-phosphate + D-Xylulose 5-phosphate (R01067, EC 2.2.1.1). Catalysed by transketolase: tkt (E0Z06_06065).
Step 2: D-Erythrose 4-phosphate + D-Fructose 6-phosphate <=> Sedoheptulose 7-phosphate + D-Glyceraldehyde 3-phosphate. Sedoheptulose 7-phosphate + D-Glyceraldehyde 3-phosphate <=> D-Erythrose 4-phosphate + D-Fructose 6-phosphate (R08575, EC 2.2.1.2). Catalysed by transaldolase: tal (E0Z06_03905).
Step 3: Sedoheptulose 7-phosphate + D-Glyceraldehyde 3-phosphate <=> D-Ribose 5-phosphate + D-Xylulose 5-phosphate (R01641, EC 2.2.1.1). Catalysed by transketolase: tkt.
Step 4: D-Xylulose 5-phosphate <=> D-Ribulose 5-phosphate. D-Ribulose 5-phosphate <=> D-Xylulose 5-phosphate (R01529, EC 5.1.3.1). Catalysed by ribulose-phosphate 3-epimerase: E0Z06_11860.
Step 5: D-Ribulose 5-phosphate <=> D-Ribose 5-phosphate. D-Ribose 5-phosphate <=> D-Ribulose 5-phosphate (R01056, EC 5.3.1.6). Catalysed by ribose 5-phosphate isomerase A: rpiA (E0Z06_09695).

[Citrate cycle, first carbon oxidation, oxaloacetate => 2-oxoglutarate (module M00010, complete in this genome)]
Step 1: Oxaloacetate + Acetyl-CoA => Citrate. Citrate + CoA <=> Acetyl-CoA + H2O + Oxaloacetate (R00351, EC 2.3.3.1, 2.3.3.5). Catalysed by citrate synthase: gltA (E0Z06_08355); 2-methylcitrate synthase: E0Z06_08080.
Step 2: Citrate => Isocitrate. Citrate <=> cis-Aconitate + H2O (R01325, EC 4.2.1.3). Catalysed by aconitate hydratase: acnA (E0Z06_11160); aconitate hydratase 2 / 2-methylisocitrate dehydratase: acnB (E0Z06_02770). Then: Isocitrate <=> cis-Aconitate + H2O (R01900, EC 4.2.1.3). Catalysed by aconitate hydratase: acnA; aconitate hydratase 2 / 2-methylisocitrate dehydratase: acnB. Alternatively: Citrate <=> Isocitrate (R01324, EC 4.2.1.3). Catalysed by aconitate hydratase: acnA; aconitate hydratase 2 / 2-methylisocitrate dehydratase: acnB.
Step 3: Isocitrate => 2-Oxoglutarate. Isocitrate + NADP+ <=> Oxalosuccinate + NADPH + H+ (R01899, EC 1.1.1.42). Catalysed by isocitrate dehydrogenase: E0Z06_06155. Then: Oxalosuccinate <=> 2-Oxoglutarate + CO2 (R00268, EC 1.1.1.42). Catalysed by isocitrate dehydrogenase: E0Z06_06155. Alternatively: Isocitrate + NADP+ <=> 2-Oxoglutarate + CO2 + NADPH + H+ (R00267, EC 1.1.1.42). Catalysed by isocitrate dehydrogenase: E0Z06_06155. Alternatively: Isocitrate + NAD+ <=> 2-Oxoglutarate + CO2 + NADH + H+ (R00709, EC 1.1.1.41). Catalysed by isocitrate dehydrogenase (NAD+): E0Z06_03575.

[Serine biosynthesis, glycerate-3P => serine (module M00020, complete in this genome)]
Step 1: 3-Phospho-D-glycerate <=> 3-Phosphonooxypyruvate. 3-Phospho-D-glycerate + NAD+ <=> 3-Phosphonooxypyruvate + NADH + H+ (R01513, EC 1.1.1.95). Catalysed by D-3-phosphoglycerate dehydrogenase / 2-oxoglutarate reductase: E0Z06_09700.
Step 2: 3-Phosphonooxypyruvate <=> O-Phospho-L-serine. O-Phospho-L-serine + 2-Oxoglutarate <=> 3-Phosphonooxypyruvate + L-Glutamate (R04173, EC 2.6.1.52). Catalysed by phosphoserine aminotransferase: serC (E0Z06_07735).
Step 3: O-Phospho-L-serine => L-Serine. O-Phospho-L-serine + H2O <=> L-Serine + Orthophosphate (R00582, EC 3.1.3.3). Catalysed by phosphoserine phosphatase: serB (E0Z06_10805).

[Proline biosynthesis, glutamate => proline (module M00015, complete in this genome)]
Step 1: L-Glutamate => L-Glutamyl 5-phosphate. ATP + L-Glutamate <=> ADP + L-Glutamyl 5-phosphate (R00239, EC 2.7.2.11). Catalysed by glutamate 5-kinase: proB (E0Z06_00820), proB (E0Z06_05075).
Step 2: L-Glutamyl 5-phosphate => L-Glutamate 5-semialdehyde. L-Glutamate 5-semialdehyde + Orthophosphate + NADP+ <=> L-Glutamyl 5-phosphate + NADPH + H+ (R03313, EC 1.2.1.41). Catalysed by glutamate-5-semialdehyde dehydrogenase: E0Z06_05080.
Step 3: L-Glutamate 5-semialdehyde => (S)-1-Pyrroline-5-carboxylate. L-Glutamate 5-semialdehyde <=> (S)-1-Pyrroline-5-carboxylate + H2O (R03314). Non-enzymatic.
Step 4: (S)-1-Pyrroline-5-carboxylate => L-Proline. L-Proline + NADP+ <=> (S)-1-Pyrroline-5-carboxylate + NADPH + H+ (R01251, EC 1.5.1.2). Catalysed by pyrroline-5-carboxylate reductase: E0Z06_05465.

[Arginine biosynthesis, ornithine => arginine (module M00844, complete in this genome)]
Step 1: Carbamoyl phosphate + L-Ornithine => L-Citrulline. Carbamoyl phosphate + L-Ornithine <=> Orthophosphate + L-Citrulline (R01398, EC 2.1.3.3). Catalysed by ornithine carbamoyltransferase: E0Z06_11935.
Step 2: L-Citrulline + L-Aspartate => N-(L-Arginino)succinate. ATP + L-Citrulline + L-Aspartate <=> AMP + Diphosphate + N-(L-Arginino)succinate (R01954, EC 6.3.4.5). Catalysed by argininosuccinate synthase: E0Z06_11930.
Step 3: N-(L-Arginino)succinate => L-Arginine + Fumarate. N-(L-Arginino)succinate <=> Fumarate + L-Arginine (R01086, EC 4.3.2.1). Catalysed by argininosuccinate lyase: E0Z06_11925.

[Cysteine biosynthesis, serine => cysteine (module M00021, complete in this genome)]
Step 1: L-Serine => O-Acetyl-L-serine. L-Serine + Acetyl-CoA <=> O-Acetyl-L-serine + CoA (R00586, EC 2.3.1.30). Catalysed by serine O-acetyltransferase: E0Z06_08825, cysE (E0Z06_12720).
Step 2: O-Acetyl-L-serine + Hydrogen sulfide => L-Cysteine. O-Acetyl-L-serine + Hydrogen sulfide <=> L-Cysteine + Acetate (R00897, EC 2.5.1.47). Catalysed by cysteine synthase: cysK (E0Z06_08495).

[Lysine biosynthesis, succinyl-DAP pathway, aspartate => lysine (module M00016, partly present)]
Step 1: L-Aspartate => 4-Phospho-L-aspartate. Reaction R00480 (lysC, thrA, metL), as in step 1 of module M00017.
Step 2: 4-Phospho-L-aspartate => L-Aspartate 4-semialdehyde. Reaction R02291 (E0Z06_04965), as in step 2 of module M00017.
Step 3: L-Aspartate 4-semialdehyde => (2S,4S)-4-Hydroxy-2,3,4,5-tetrahydrodipicolinate. Reaction R10147 (E0Z06_06660), as in step 3 of module M00526.
Step 4: (2S,4S)-4-Hydroxy-2,3,4,5-tetrahydrodipicolinate => 2,3,4,5-Tetrahydrodipicolinate. Reaction R04198 (E0Z06_03190), as in step 4 of module M00526. Alternatively: Reaction R04199 (E0Z06_03190), as in step 4 of module M00526.
Step 5: 2,3,4,5-Tetrahydrodipicolinate => N-Succinyl-2-L-amino-6-oxoheptanedioate. Reaction R04365. No gene is listed for this step.
Step 6: N-Succinyl-2-L-amino-6-oxoheptanedioate => N-Succinyl-LL-2,6-diaminoheptanedioate. N-Succinyl-LL-2,6-diaminoheptanedioate + 2-Oxoglutarate <=> N-Succinyl-2-L-amino-6-oxoheptanedioate + L-Glutamate (R04475, EC 2.6.1.17). Catalysed by acetylornithine/N-succinyldiaminopimelate aminotransferase: E0Z06_06515, E0Z06_11840.
Step 7: N-Succinyl-LL-2,6-diaminoheptanedioate => LL-2,6-Diaminoheptanedioate. Reaction R02734. No gene is listed for this step.
Step 8: LL-2,6-Diaminoheptanedioate <=> meso-2,6-Diaminoheptanedioate (R02735, EC 5.1.1.7). Catalysed by diaminopimelate epimerase: E0Z06_00255.
Step 9: meso-2,6-Diaminoheptanedioate => L-Lysine. Reaction R00451 (lysA), as in step 7 of module M00526.

[Arginine biosynthesis, glutamate => acetylcitrulline => arginine (module M00845, partly present)]
Step 1: L-Glutamate => N-Acetyl-L-glutamate. Acetyl-CoA + L-Glutamate <=> CoA + N-Acetyl-L-glutamate (R00259, EC 2.3.1.1). Catalysed by amino-acid N-acetyltransferase: E0Z06_00830.
Step 2: N-Acetyl-L-glutamate => N-Acetyl-L-glutamate 5-phosphate. ATP + N-Acetyl-L-glutamate <=> ADP + N-Acetyl-L-glutamate 5-phosphate (R02649, EC 2.7.2.8). Catalysed by acetylglutamate kinase: argB (E0Z06_11940).
Step 3: N-Acetyl-L-glutamate 5-phosphate => N-Acetyl-L-glutamate 5-semialdehyde. N-Acetyl-L-glutamate 5-semialdehyde + Orthophosphate + NADP+ <=> N-Acetyl-L-glutamate 5-phosphate + NADPH + H+ (R03443, EC 1.2.1.38). Catalysed by N-acetyl-gamma-glutamyl-phosphate reductase: argC (E0Z06_11945).
Step 4: N-Acetyl-L-glutamate 5-semialdehyde => N-Acetylornithine. N-Acetylornithine + 2-Oxoglutarate <=> N-Acetyl-L-glutamate 5-semialdehyde + L-Glutamate (R02283, EC 2.6.1.11). Catalysed by acetylornithine/N-succinyldiaminopimelate aminotransferase: E0Z06_06515, E0Z06_11840.
Step 5: N-Acetylornithine + Carbamoyl phosphate => N-Acetyl-L-citrulline. Reaction R07245. No gene is listed for this step.
Step 6: N-Acetyl-L-citrulline => L-Citrulline. Reaction R09107. No gene is listed for this step.
Step 7: L-Citrulline + L-Aspartate => N-(L-Arginino)succinate. Reaction R01954 (E0Z06_11930), as in step 2 of module M00844.
Step 8: N-(L-Arginino)succinate => L-Arginine + Fumarate. Reaction R01086 (E0Z06_11925), as in step 3 of module M00844.

[Phenylalanine biosynthesis, chorismate => phenylpyruvate => phenylalanine (module M00024, partly present)]
Step 1: Chorismate <=> Prephenate (R01715, EC 5.4.99.5). Catalysed by chorismate mutase / prephenate dehydratase: E0Z06_10685; chorismate mutase / prephenate dehydrogenase: tyrA (E0Z06_10700).
Step 2: Prephenate => Phenylpyruvate. Prephenate <=> Phenylpyruvate + H2O + CO2 (R01373, EC 4.2.1.51). Catalysed by chorismate mutase / prephenate dehydratase: E0Z06_10685.
Step 3: Phenylpyruvate => L-Phenylalanine. L-Phenylalanine + 2-Oxoglutarate <=> Phenylpyruvate + L-Glutamate (R00694, EC 2.6.1.1, 2.6.1.9). Catalysed by aspartate aminotransferase: E0Z06_10635; histidinol-phosphate aminotransferase: E0Z06_05535.

[Tyrosine biosynthesis, chorismate => HPP => tyrosine (module M00025, partly present)]
Step 1: Chorismate => Prephenate. Reaction R01715 (E0Z06_10685, tyrA), as in step 1 of module M00024.
Step 2: Prephenate => 3-(4-Hydroxyphenyl)pyruvate. Prephenate + NAD+ <=> 3-(4-Hydroxyphenyl)pyruvate + CO2 + NADH + H+ (R01728, EC 1.3.1.12). Catalysed by chorismate mutase / prephenate dehydrogenase: tyrA.
Step 3: 3-(4-Hydroxyphenyl)pyruvate => L-Tyrosine. L-Tyrosine + 2-Oxoglutarate <=> 3-(4-Hydroxyphenyl)pyruvate + L-Glutamate (R00734, EC 2.6.1.1, 2.6.1.9). Catalysed by aspartate aminotransferase: E0Z06_10635; histidinol-phosphate aminotransferase: E0Z06_05535.

[Isoleucine biosynthesis, pyruvate => 2-oxobutanoate (module M00535, partly present)]
Step 1: Pyruvate => (R)-2-Methylmalate. Reaction R07399. No gene is listed for this step.
Step 2: (R)-2-Methylmalate => 2-Methylmaleate. (R)-2-Methylmalate <=> 2-Methylmaleate + H2O (R03896, EC 4.2.1.35). Catalysed by 3-isopropylmalate/(R)-2-methylmalate dehydratase large subunit: leuC (E0Z06_00995); 3-isopropylmalate/(R)-2-methylmalate dehydratase small subunit: leuD (E0Z06_01000).
Step 3: 2-Methylmaleate => D-erythro-3-Methylmalate. 2-Methylmaleate + H2O <=> D-erythro-3-Methylmalate (R03898, EC 4.2.1.35). Catalysed by 3-isopropylmalate/(R)-2-methylmalate dehydratase large subunit: leuC; 3-isopropylmalate/(R)-2-methylmalate dehydratase small subunit: leuD.
Step 4: D-erythro-3-Methylmalate => 2-Oxobutanoate. 2-Oxobutanoate + CO2 + NADH + H+ <=> D-erythro-3-Methylmalate + NAD+ (R00994, EC 1.1.1.85). Catalysed by 3-isopropylmalate dehydrogenase: leuB (E0Z06_00990).

[Cysteine biosynthesis, methionine => cysteine (module M00609, partly present)]
Step 1: L-Methionine => S-Adenosyl-L-methionine. Orthophosphate + Diphosphate + S-Adenosyl-L-methionine <=> ATP + L-Methionine + H2O (R00177, EC 2.5.1.6). Catalysed by S-adenosylmethionine synthetase: metK (E0Z06_06060).
Step 2: S-Adenosyl-L-methionine => S-Adenosyl-L-homocysteine. Reaction R10404. No gene is listed for this step.
Step 3: S-Adenosyl-L-homocysteine => S-Ribosyl-L-homocysteine. S-Adenosyl-L-homocysteine + H2O <=> S-Ribosyl-L-homocysteine + Adenine (R00194, EC 3.2.2.9). Catalysed by adenosylhomocysteine nucleosidase: mtnN (E0Z06_03470).
Step 4: S-Ribosyl-L-homocysteine => L-Homocysteine. S-Ribosyl-L-homocysteine <=> (S)-4,5-Dihydroxypentane-2,3-dione + L-Homocysteine (R01291, EC 4.4.1.21). Catalysed by S-ribosylhomocysteine lyase: E0Z06_03150.
Step 5: L-Homocysteine => L-Cystathionine. Reaction R10305. No gene is listed for this step.
Step 6: L-Cystathionine => L-Cysteine. Reaction R01001. No gene is listed for this step.

[Formaldehyde assimilation, ribulose monophosphate pathway (module M00345, partly present)]
Step 1: D-Ribulose 5-phosphate + Formaldehyde <=> D-arabino-Hex-3-ulose 6-phosphate. Reaction R05338. No gene is listed for this step.
Step 2: D-arabino-Hex-3-ulose 6-phosphate <=> D-Fructose 6-phosphate. Reaction R05339. No gene is listed for this step.
Step 3: D-Fructose 6-phosphate <=> D-Fructose 1,6-bisphosphate. ATP + D-Fructose 6-phosphate <=> ADP + D-Fructose 1,6-bisphosphate (R00756, EC 2.7.1.11). Catalysed by 6-phosphofructokinase 1: E0Z06_07630.
Step 4: D-Fructose 1,6-bisphosphate <=> D-Glyceraldehyde 3-phosphate. D-Fructose 1,6-bisphosphate <=> Glycerone phosphate + D-Glyceraldehyde 3-phosphate (R01068, EC 4.1.2.13). Catalysed by fructose-bisphosphate aldolase, class II: E0Z06_06080.

[Further reactions]
* L-Threonine => 2-Oxobutanoate. L-Threonine <=> 2-Oxobutanoate + Ammonia (R00996, EC 4.3.1.19). Catalysed by threonine dehydratase: ilvA (E0Z06_14905).
* O-Phospho-L-homoserine => L-Threonine. O-Phospho-L-homoserine + H2O <=> L-Threonine + Orthophosphate (R01466, EC 4.2.3.1). Catalysed by threonine synthase: E0Z06_03885.
* L-Arogenate => L-Phenylalanine. L-Arogenate <=> L-Phenylalanine + H2O + CO2 (R00691, EC 4.2.1.51). Catalysed by chorismate mutase / prephenate dehydratase: E0Z06_10685.
* D-Ribose 5-phosphate => 5-Phospho-alpha-D-ribose 1-diphosphate. ATP + D-Ribose 5-phosphate <=> AMP + 5-Phospho-alpha-D-ribose 1-diphosphate (R01049, EC 2.7.6.1). Catalysed by ribose-phosphate pyrophosphokinase: E0Z06_11060.
* 3-Methyl-2-oxobutanoic acid => alpha-Isopropylmalate. alpha-Isopropylmalate + CoA <=> Acetyl-CoA + 3-Methyl-2-oxobutanoic acid + H2O (R01213, EC 2.3.3.13). Catalysed by 2-isopropylmalate synthase: E0Z06_00985.
* alpha-Isopropylmalate => (2R,3S)-3-Isopropylmalate. (2R,3S)-3-Isopropylmalate <=> alpha-Isopropylmalate (R10170, EC 4.2.1.33). Catalysed by 3-isopropylmalate/(R)-2-methylmalate dehydratase large subunit: leuC; 3-isopropylmalate/(R)-2-methylmalate dehydratase small subunit: leuD.
* (2R,3S)-3-Isopropylmalate => 4-Methyl-2-oxopentanoate. (2R,3S)-3-Isopropylmalate + NAD+ <=> 4-Methyl-2-oxopentanoate + CO2 + NADH + H+ (R10052, EC 1.1.1.85). Catalysed by 3-isopropylmalate dehydrogenase: leuB.
* L-Aspartate <=> Oxaloacetate. L-Aspartate + 2-Oxoglutarate <=> Oxaloacetate + L-Glutamate (R00355, EC 2.6.1.1). Catalysed by aspartate aminotransferase: E0Z06_10635.
* L-Aspartate => L-Asparagine. ATP + L-Aspartate + L-Glutamine + H2O <=> AMP + Diphosphate + L-Asparagine + L-Glutamate (R00578, EC 6.3.5.4). Catalysed by asparagine synthase (glutamine-hydrolysing): E0Z06_06240, E0Z06_08800, E0Z06_09755, asnB (E0Z06_09905).
* L-Glutamate => L-Glutamine. ATP + L-Glutamate + Ammonia <=> ADP + Orthophosphate + L-Glutamine (R00253, EC 6.3.1.2). Catalysed by glutamine synthetase: E0Z06_11685.
* L-Glutamine => L-Glutamate. 2 L-Glutamate + NADP+ <=> L-Glutamine + 2-Oxoglutarate + NADPH + H+ (R00114, EC 1.4.1.13). Catalysed by glutamate synthase (NADPH) large chain: gltB (E0Z06_10990); glutamate synthase (NADPH) small chain: E0Z06_10995.
* Glycine <=> L-Serine. 5,10-Methylenetetrahydrofolate + Glycine + H2O <=> Tetrahydrofolate + L-Serine (R00945, EC 2.1.2.1). Catalysed by glycine hydroxymethyltransferase: E0Z06_05265.
* L-Serine => Pyruvate. L-Serine <=> Pyruvate + Ammonia (R00220, EC 4.3.1.17, 4.3.1.19). Catalysed by L-serine dehydratase: E0Z06_08225; threonine dehydratase: ilvA.
* L-Ornithine => L-Proline. L-Ornithine <=> L-Proline + Ammonia (R00671, EC 4.3.1.12). Catalysed by ornithine cyclodeaminase: E0Z06_02870.
* (S)-1-Pyrroline-5-carboxylate => L-Proline. L-Proline + NAD+ <=> (S)-1-Pyrroline-5-carboxylate + NADH + H+ (R01248, EC 1.5.1.2). Catalysed by pyrroline-5-carboxylate reductase: E0Z06_05465.
* O-Phospho-L-serine => L-Cysteine. O-Phospho-L-serine + Hydrogen sulfide <=> L-Cysteine + Orthophosphate (R07274, EC 2.5.1.47). Catalysed by cysteine synthase: cysK.
* L-Phenylalanine => L-Tyrosine. Tetrahydrobiopterin + L-Phenylalanine + Oxygen <=> Dihydrobiopterin + L-Tyrosine + H2O (R01795, EC 1.14.16.1). Catalysed by phenylalanine-4-hydroxylase: E0Z06_05175.
* L-Histidinol => L-Histidine. L-Histidinol + 2 NAD+ + H2O <=> L-Histidine + 2 NADH + 2 H+ (R01158, EC 1.1.1.23). Catalysed by histidinol dehydrogenase: hisD.
* L-Leucine <=> 4-Methyl-2-oxopentanoate. L-Leucine + 2-Oxoglutarate <=> 4-Methyl-2-oxopentanoate + L-Glutamate (R01090, EC 2.6.1.42). Catalysed by branched-chain amino acid aminotransferase: E0Z06_13905.

[Modules complete in this genome]
* Lysine biosynthesis, DAP dehydrogenase pathway, aspartate => lysine (M00526)
* Valine/isoleucine biosynthesis, pyruvate => valine / 2-oxobutanoate => isoleucine (M00019)
* Serine biosynthesis, glycerate-3P => serine (M00020)
* Cysteine biosynthesis, serine => cysteine (M00021)
* Shikimate pathway, phosphoenolpyruvate + erythrose-4P => chorismate (M00022)
* Tryptophan biosynthesis, chorismate => tryptophan (M00023)
* Histidine biosynthesis, PRPP => histidine (M00026)
* Citrate cycle, first carbon oxidation, oxaloacetate => 2-oxoglutarate (M00010)
* Glycolysis, core module involving three-carbon compounds (M00002)
* PRPP biosynthesis, ribose-5P => PRPP (M00005)
* Pentose phosphate pathway, non-oxidative phase, fructose-6P => ribose-5P (M00007)
* Proline biosynthesis, glutamate => proline (M00015)
* Methionine biosynthesis, aspartate => homoserine => methionine (M00017)
* Threonine biosynthesis, aspartate => homoserine => threonine (M00018)
* Isoleucine biosynthesis, threonine => 2-oxobutanoate => isoleucine (M00570)
* Leucine biosynthesis, 2-oxoisovalerate => 2-oxoisocaproate (M00432)
* Arginine biosynthesis, ornithine => arginine (M00844)
